Mergem of iABA974 (mergem v1.1.0) (AzizBenA/iABA974_SoF1_GEM): Transport, Outer Membrane
Organism: an organism or community that the file does not name
133 reactions and 12 genes.
The model file names no subsystems; reactions are grouped by the subsystem or pathway that their identifiers have in BiGG, VMH, KEGG or MetaCyc, so a group may be only a fragment of its pathway.

1. 2 5 diketo D gluconate transport via diffusion  extracellular to periplasm (25DKGLCNtex)
   2,5-diketo-D-gluconate [extracellular space] ⇌ 2,5-diketo-D-gluconate [periplasm]

2. Protocatechuate outher membrane transport (3_4DHBZt2)
   3,4-Dihydroxybenzoate [extracellular space] ⇌ 3,4-Dihydroxybenzoate [periplasm]

3. Cis 4 hydroxy L proline transport  extracellular (4HPRODCtex)
   Cis 4 Hydroxy D proline [extracellular space] ⇌ Cis 4 Hydroxy D proline [periplasm]

4. Trans 4 hydroxy L proline transport  extracellular (4HPROLTtex)
   Trans 4 Hydroxy L proline [extracellular space] ⇌ Trans 4 Hydroxy L proline [periplasm]

5. 4 Oxopentanoate transport via diffusion (4OXPTNtex)
   4 Oxopentanoate [extracellular space] ⇌ 4 Oxopentanoate [periplasm]

6. 6 acetylthiohexanoic acid transport via diffusion  extracellular to periplasm (6ATHAtexi)
   6 acetylthiohexanoic acid [extracellular space] → 6 acetylthiohexanoic acid [periplasm]
   Genes: AAFOLC_17050

7. L Alaninylhistidine transport via diffusion  extracellular to periplasm (ALAHIStex)
   L alaninylhistidine [extracellular space] ⇌ L alaninylhistidine [periplasm]

8. L Alaninylleucine transport via diffusion  extracellular to periplasm (ALALEUtex)
   L alaninylleucine [extracellular space] ⇌ L alaninylleucine [periplasm]

9. L Alaninylthreonine transport via diffusion  extracellular to periplasm (ALATHRtex)
   L alaninylthreonine [extracellular space] ⇌ L alaninylthreonine [periplasm]

10. L Alaninyltryptophan transport via diffusion  extracellular to periplasm (ALATRPtex)
   L alaninyltryptophan [extracellular space] ⇌ L alaninyltryptophan [periplasm]

11. Ampicilin transport  extracellular (APCtex)
   Ampicillin [extracellular space] ⇌ Ampicillin [periplasm]

12. Arsenate transporter (extracellular to periplasm) (ASO4tex)
   Arsenate [extracellular space] ⇌ Arsenate [periplasm]

13. L Carnosine transport via diffusion  extracellular to periplasm (CARNtex)
   L-Carnosine [extracellular space] ⇌ L-Carnosine [periplasm]

14. Cinnamic acid transport  diffusion  extra organism (CINNMtex)
   Trans-Cinnamate [extracellular space] ⇌ Trans-Cinnamate [periplasm]

15. Chloramphenicol transport via TolC system (CMtpp)
   Chloramphenicol [periplasm] + H+ [periplasm] → Chloramphenicol [extracellular space] + H+ [cytosol]
   Genes: (AAFOLC_08680 and AAFOLC_09435) or (AAFOLC_16065 and AAFOLC_16070) or (AAFOLC_08680 and AAFOLC_08690 and AAFOLC_12945)

16. Co transport via diffusion (extracellular to periplasm) (COt_1)
   Carbon monoxide [extracellular space] ⇌ Carbon monoxide [periplasm]
   Genes: none (spontaneous)

17. Cupper transport via ton system  extracellular (CU2tonex)
   Copper [extracellular space] + H+ [periplasm] → Copper [periplasm] + H+ [cytosol]
   Genes: AAFOLC_15875 and AAFOLC_15880

18. Fatty acid (dodecanoate) transport via facilitated irreversible diffusion (extracellular to periplasm) (DDCAtexi)
   Dodecanoate (n-C12:0) [extracellular space] → Dodecanoate (n-C12:0) [periplasm]
   Genes: AAFOLC_17050

19. D leucine transport via diffusion  extracellular to periplasm (DLEUtex)
   D Leucine [extracellular space] ⇌ D Leucine [periplasm]

20. D ornithine transport via diffusion  extracellular to periplasm (DORNtex)
   D-Ornithine [extracellular space] ⇌ D-Ornithine [periplasm]

21. D tyrosine transport via diffusion  extracellular to periplasm (DTYRtex)
   D Tyrosine [extracellular space] ⇌ D Tyrosine [periplasm]

22. D valine transport via diffusion  extracellular to periplasm (DVALtex)
   D Valine [extracellular space] ⇌ D Valine [periplasm]

23. Ferric-dicitrate transport via ton system (extracellular) (FE3DCITtonex)
   Fe(III)dicitrate [extracellular space] + H+ [periplasm] → Fe(III)dicitrate [periplasm] + H+ [cytosol]
   Genes: (AAFOLC_06510 and AAFOLC_06515) or (AAFOLC_15875 and AAFOLC_15880) or (AAFOLC_06510 and AAFOLC_08370 and AAFOLC_15875)

24. Fe-enterobactin transport via ton system (extracellular) (FEENTERtonex)
   Fe-enterobactin [extracellular space] + H+ [periplasm] → Fe-enterobactin [periplasm] + H+ [cytosol]
   Genes: (AAFOLC_06510 and AAFOLC_06515) or (AAFOLC_06510 and AAFOLC_15875) or (AAFOLC_15875 and AAFOLC_15880)

25. L Glycinylglutamine transport via diffusion  extracellular to periplasm (GLYGLNtex)
   L glycinylglutamine [extracellular space] ⇌ L glycinylglutamine [periplasm]

26. L Histidinylglycine transport via diffusion  extracellular to periplasm (GLYGLUtex)
   L glycinylglutamate [extracellular space] ⇌ L glycinylglutamate [periplasm]

27. L Glycinylglycine transport via diffusion  extracellular to periplasm (GLYGLYtex)
   Glycylglycine [extracellular space] ⇌ Glycylglycine [periplasm]

28. L Glycinylmethionine transport via diffusion  extracellular to periplasm (GLYMETtex)
   L Glycinylmethionine [extracellular space] ⇌ L Glycinylmethionine [periplasm]

29. L GlyPhe transport via diffusion  extracellular to periplasm (GLYPHEtex)
   Glycylphenylalanine [extracellular space] ⇌ Glycylphenylalanine [periplasm]

30. L Glycinylserine transport via diffusion  extracellular to periplasm (GLYSERtex)
   L glycinylserine [extracellular space] ⇌ L glycinylserine [periplasm]

31. Guanine transport via diffusion (extracellular to periplasm) (GUAtex)
   Guanine [extracellular space] ⇌ Guanine [periplasm]

32. S 3 Hydroxyacetylthio acid transport diffusion C40  extracellularperiplasm (HAT40tex)
   3 Hydroxy 4 acetylthiobutanoic acid [periplasm] ⇌ 3 Hydroxy 4 acetylthiobutanoic acid [extracellular space]

33. Bicarbonate transport via diffusion (extracellular to periplasm) (HCO3tex)
   Bicarbonate [extracellular space] ⇌ Bicarbonate [periplasm]

34. Hexadecanoate transport via facilitated irreversible diffusion (extracellular to periplasm) (HDCAtexi)
   Hexadecanoate (n-C16:0) [extracellular space] → Hexadecanoate (n-C16:0) [periplasm]
   Genes: AAFOLC_17050

35. Hexadecenoate transport via facilitated irreversible diffusion (extracellular to periplasm) (HDCEAtexi)
   Hexadecenoate (n-C16:1) [extracellular space] → Hexadecenoate (n-C16:1) [periplasm]
   Genes: AAFOLC_17050

36. L Histidinylglycine transport via diffusion  extracellular to periplasm (HISGLYtex)
   L histidinylglycine [extracellular space] ⇌ L histidinylglycine [periplasm]

37. L Histidinylhistidine transport via diffusion  extracellular to periplasm (HISHIStex)
   L histidinylhistidine [extracellular space] ⇌ L histidinylhistidine [periplasm]

38. Heptanoate transport via diffusion  extracellular to periplasm (HPAtexi)
   Heptanoate [extracellular space] → Heptanoate [periplasm]
   Genes: AAFOLC_17050

39. Indole 3 acetate transport  exterior (IND3ACtex)
   Indole 3 acetate [periplasm] ⇌ Indole 3 acetate [extracellular space]

40. Leucylleucine transport via diffusion  extracellular to periplasm (LEULEUtex)
   Leucylleucine [extracellular space] ⇌ Leucylleucine [periplasm]

41. Linoleic acid  n C182  transport periplasm (LNLCtexi)
   Linoleic acid (all cis C18:2) n-6 [extracellular space] → Linoleic acid (all cis C18:2) n-6 [periplasm]
   Genes: AAFOLC_17050

42. Maltohexaose transport via diffusion (extracellular to periplasm) irreversible (MALTHXtexi)
   Maltohexaose [extracellular space] → Maltohexaose [periplasm]

43. MaltoseMaltotriose transport via diffusion (extracellular to periplasm) irreversible (MALTtexi)
   Maltose [extracellular space] → Maltose [periplasm]

44. Cytosine transport in via diffusion (MCSNtex)
   5-Methylcytosine [extracellular space] ⇌ 5-Methylcytosine [periplasm]

45. M xylene  outer membrane porin transport (M_Xylt1)
   M-Xylene [extracellular space] ⇌ M-Xylene [periplasm]

46. Carbamoylputrescine transport via diffusion  extracellular to periplasm (NCBMPTStex)
   N-Carbamoylputrescine [extracellular space] ⇌ N-Carbamoylputrescine [periplasm]

47. Nonanoate transport via diffusion  extracellular to periplasm (NONAtexi)
   Nonanoate [extracellular space] → Nonanoate [periplasm]
   Genes: AAFOLC_17050

48. Octadecanoate transport via facilitated irreversible diffusion (extracellular to periplasm) (OCDCAtexi)
   Octadecanoate (n-C18:0) [extracellular space] → Octadecanoate (n-C18:0) [periplasm]
   Genes: AAFOLC_17050

49. Octadecenoate (n-C18:1) transport via facilitated irreversible diffusion (extracellular to periplasm) (OCDCEAtexi), EC 6.2.1.3
   Octadecenoate (n-C18:1) [extracellular space] → Octadecenoate (n-C18:1) [periplasm]
   Genes: AAFOLC_17050

50. Phenylethanol transport difusion (PEALtex)
   Phenylethyl alcohol [extracellular space] ⇌ Phenylethyl alcohol [periplasm]

51. Pentasulfonate transport via diffusion  extracellular to periplasm (PENTSOtex)
   Pentanesulfonate [extracellular space] ⇌ Pentanesulfonate [periplasm]

52. 1  Phenyldecanoic acid transport via diffusion  extracellular to periplasm (PHEDCAtexi)
   10 Phenyldecanoic acid [extracellular space] → 10 Phenyldecanoic acid [periplasm]
   Genes: AAFOLC_17050

53. 7 Phenylheptanoic acid transport via diffusion  extracellular to periplasm (PHEHPAtexi)
   7 Phenylheptanoic acid [extracellular space] → 7 Phenylheptanoic acid [periplasm]
   Genes: AAFOLC_17050

54. 6 Phenylhexanoic transport via diffusion  extracellular to periplasm (PHEHXAtexi)
   6 Phenylhexanoic acid [extracellular space] → 6 Phenylhexanoic acid [periplasm]
   Genes: AAFOLC_17050

55. Heme ton dependend transport system  extracellular to periplasm (PHEMEtonex)
   H+ [periplasm] + Protoheme [extracellular space] → H+ [cytosol] + Protoheme [periplasm]
   Genes: AAFOLC_15875 and AAFOLC_15880

56. 9 Phenylnonanoic acid transport via diffusion  extracellular to periplasm (PHENONAtexi)
   9 Phenylnonanoic acid [extracellular space] → 9 Phenylnonanoic acid [periplasm]
   Genes: AAFOLC_17050

57. 8 Phenyloctanoic acid transport via diffusion  extracellular to periplasm (PHEOCTAtexi)
   8 Phenyloctanoic acid [extracellular space] → 8 Phenyloctanoic acid [periplasm]
   Genes: AAFOLC_17050

58. 5 Phenylvaleric acid transport via diffusion  extracellular to periplasm (PHEPTtexi)
   5 phenylvaleric acid [extracellular space] → 5 phenylvaleric acid [periplasm]
   Genes: AAFOLC_17050

59. Pentanoate transport via diffusion (extracellular to periplasm) (PTAtex)
   Pentanoate [extracellular space] ⇌ Pentanoate [periplasm]

60. 6E  Octadec 6 enoic acid transport via facilitated irreversible diffusion  extracellular to periplasm (PTSLAtexi)
   Petroselaidic acid [extracellular space] → Petroselaidic acid [periplasm]
   Genes: AAFOLC_17050

61. P xylene  outer membrane porin transport (P_Xylt1)
   P-methyltoluene [extracellular space] ⇌ P-methyltoluene [periplasm]

62. R 3 Hydroxy acid transport diffusion C142  extracellularperiplasm (RHA142tex)
   3 hydroxy 5Z 8Z tetradecedienic acid [periplasm] ⇌ 3 hydroxy 5Z 8Z tetradecedienic acid [extracellular space]

63. R 3 Hydroxy acid transport diffusion C40  extracellular to periplasm (RHA40tex)
   (R)-3-Hydroxybutanoate [periplasm] ⇌ (R)-3-Hydroxybutanoate [extracellular space]

64. R 3 Hydroxy acid transport diffusion C50  extracellular to periplasm (RHA50tex)
   3 Hydroxypentanoic acid [periplasm] ⇌ 3 Hydroxypentanoic acid [extracellular space]

65. R 3 Hydroxy acid transport diffusion C70  extracellular to periplasm (RHA70tex)
   3 hydroxyheptanoic acid [periplasm] ⇌ 3 hydroxyheptanoic acid [extracellular space]

66. R 3 Hydroxy acid transport diffusion C90  extracellular to periplasm (RHA90tex)
   3 hydroxynonanoic acid [periplasm] ⇌ 3 hydroxynonanoic acid [extracellular space]

67. R 3 Hydroxyphenyl acid transport diffusion C100  extracellularperiplasm (RHAP100tex)
   3 Hydroxy 10 phenyldecanoic acid [periplasm] ⇌ 3 Hydroxy 10 phenyldecanoic acid [extracellular space]

68. R 3 Hydroxyphenyl acid transport diffusion C40  extracellularperiplasm (RHAP40tex)
   3 Hydroxyphenylbutanoic acid [periplasm] ⇌ 3 Hydroxyphenylbutanoic acid [extracellular space]

69. R 3 Hydroxyphenyl acid transport diffusion C70  extracellularperiplasm (RHAP70tex)
   3 Hydroxy 7 phenylheptanoic acid [periplasm] ⇌ 3 Hydroxy 7 phenylheptanoic acid [extracellular space]

70. R 3 Hydroxyphenyl acid transport diffusion C80  extracellularperiplasm (RHAP80tex)
   3 Hydroxy 8 phenyloctanoic acid [periplasm] ⇌ 3 Hydroxy 8 phenyloctanoic acid [extracellular space]

71. R 3 Hydroxyphenyl acid transport diffusion C90  extracellularperiplasm (RHAP90tex)
   3 Hydroxy 9 phenylnonanoic acid [periplasm] ⇌ 3 Hydroxy 9 phenylnonanoic acid [extracellular space]

72. Salmochelin S4 Fe III transport via ton system extracellular (SALCHS4FEtonex)
   H+ [periplasm] + Salmochelin-S4-Fe-III [extracellular space] → H+ [cytosol] + Salmochelin-S4-Fe-III [periplasm]
   Genes: AAFOLC_06510 and AAFOLC_06515

73. Siroheme ton dependend transport system  extracellular to periplasm (SHEMEtonex)
   H+ [periplasm] + Siroheme [extracellular space] → H+ [cytosol] + Siroheme [periplasm]
   Genes: AAFOLC_15875 and AAFOLC_15880

74. Trinitrotoluene transport via diffusion  extracellular to periplasm  irreversible (TNTtex)
   2 4 6 Trinitrotoluene [extracellular space] → 2 4 6 Trinitrotoluene [periplasm]

75. Toluene  outer membrane porin transport (TOLtex)
   Toluene [extracellular space] ⇌ Toluene [periplasm]

76. Tetradecanoate transport via facilitated irreversible diffusion (extracellular to periplasm) (TTDCAtexi)
   Tetradecanoate (n-C14:0) [extracellular space] → Tetradecanoate (n-C14:0) [periplasm]
   Genes: AAFOLC_17050

77. Tetradecenoate transport via facilitated irreversible diffusion (extracellular to periplasm) (TTDCEAtexi)
   Tetradecenoate (n-C14:1) [extracellular space] → Tetradecenoate (n-C14:1) [periplasm]
   Genes: AAFOLC_17050

78. Tetracycline transport via TolC system (TTRCYCtpp)
   H+ [periplasm] + Tetracycline [periplasm] → H+ [cytosol] + Tetracycline [extracellular space]
   Genes: (AAFOLC_08680 and AAFOLC_09435) or (AAFOLC_16065 and AAFOLC_16070) or (AAFOLC_08680 and AAFOLC_08690 and AAFOLC_12945)

79. Vacenic acid  transport via  extracellular to periplasm (VACCtex)
   Vaccenic acid [extracellular space] → Vaccenic acid [periplasm]
   Genes: AAFOLC_17050

80. Vanillin transport via diffusion  extracellular to periplasm (VANLNtex)
   Vanillin [extracellular space] ⇌ Vanillin [periplasm]

81. Nitrogen exchange, diffusion (extra-organism to periplasm) (N2tex)
   Nitrogen [extracellular space] ⇌ Nitrogen [periplasm]

82. Novobiocin transport via diffusion (extracellular to periplasm) (NOVBCNtex)
   Novobiocin [extracellular space] ⇌ Novobiocin [periplasm]
   Genes: none (spontaneous)

83. Novobiocin transport via TolC system (NOVBCNtpp)
   H+ [periplasm] + Novobiocin [periplasm] → H+ [cytosol] + Novobiocin [extracellular space]
   Genes: AAFOLC_08680 and AAFOLC_09435

Boundary reactions, extracellular space, closed by default: 2,5-diketo-D-gluconate; 3,4-Dihydroxybenzoate; 3 Hydroxy 4 acetylthiobutanoic acid; Cis 4 Hydroxy D proline; 4 Oxopentanoate; 5-Methylcytosine; 6 acetylthiohexanoic acid; L-Cysteate; N-Carbamoylputrescine; 3 hydroxyheptanoic acid; 3 hydroxynonanoic acid; 3 Hydroxy 7 phenylheptanoic acid; 3 Hydroxy 9 phenylnonanoic acid; L alaninylhistidine; L alaninylleucine; L alaninylthreonine; L alaninyltryptophan; Ampicillin; Arsenate; Choline sulfate; L glycinylglutamine; L glycinylglutamate; Glycylglycine; L Glycinylmethionine; Glycylphenylalanine; L glycinylserine; L histidinylglycine; L histidinylhistidine; Heptanoate; D Leucine; M-Xylene; Maltohexaose; Maltotetraose; Novobiocin; Octadecanoate (n-C18:0); P-methyltoluene; Pentanesulfonate; 10 Phenyldecanoic acid; 7 Phenylheptanoic acid; 6 Phenylhexanoic acid; 9 Phenylnonanoic acid; 8 Phenyloctanoic acid; 5 phenylvaleric acid; Pentanoate; Petroselaidic acid; 2 4 6 Trinitrotoluene; Tetradecanoate (n-C14:0); D Tyrosine; D Valine; Vanillin.